Organism: Mus musculus
Category: Metabolite Pathway / Metabolic
Propagated by homology from SMP0031968

Steps
1. NADH + Dihydroxyacetone phosphate + Hydrogen Ion => NAD + Glycerol 3-phosphate; catalyst: Glycerol-3-phosphate dehydrogenase [NAD(+)], cytoplasmic (Gpd1)
2. Decanoyl-CoA + Glycerol 3-phosphate => Coenzyme A + LPA(10:0/0:0); catalyst: Glycerol-3-phosphate acyltransferase 1, mitochondrial (Gpam)
3. Transport: LPA(10:0/0:0) [Mitochondrial Outer Membrane] => LPA(10:0/0:0) [Endoplasmic Reticulum Membrane]
4. Anteisopentadecanoyl-CoA + LPA(10:0/0:0) => Coenzyme A + PA(10:0/a-15:0); catalyst: 1-acyl-sn-glycerol-3-phosphate acyltransferase beta (Agpat2)
5. Water + PA(10:0/a-15:0) => DG(10:0/a-15:0/0:0) + Phosphate; catalyst: Phosphatidate phosphatase LPIN1 (Lpin1)
6. DG(10:0/a-15:0/0:0) + Isododecanoyl-CoA => Coenzyme A + TG(10:0/a-15:0/i-12:0); catalyst: Diacylglycerol O-acyltransferase 1 (Dgat1)

Linked pathways
Glycolysis via Dihydroxyacetone phosphate

Proteins
Diacylglycerol O-acyltransferase 1 (Dgat1, Q9Z2A7); Glycerol-3-phosphate acyltransferase 1, mitochondrial (Gpam, Q61586); Phosphatidate phosphatase LPIN1 (Lpin1, Q91ZP3); 1-acyl-sn-glycerol-3-phosphate acyltransferase beta (Agpat2, Q8K3K7); Glycerol-3-phosphate dehydrogenase [NAD(+)], cytoplasmic (Gpd1, P13707)

Metabolites
Anteisopentadecanoyl-CoA; Coenzyme A; DG(10:0/a-15:0/0:0); Decanoyl-CoA; Dihydroxyacetone phosphate; Glycerol 3-phosphate; Hydrogen Ion; Isododecanoyl-CoA; LPA(10:0/0:0); NAD; NADH; PA(10:0/a-15:0); Phosphate; TG(10:0/a-15:0/i-12:0); Water

Summary
A triglyceride (TG, triacylglycerol, TAG, or triacylglyceride) is an ester derived from glycerol and three fatty acids. Triglycerides are the main constituents of body fat in humans and other animals, as well as vegetable fat. They are also present in the blood to enable the bidirectional transference of adipose fat and blood glucose from the liver, and are a major component of human skin oils (Wikipedia). De novo biosynthesis of triglycerides is also known as the phosphatidic acid pathway, and it is mainly associated with the liver and adipose tissue. All membrane-localized enzymes are coloured dark green in the image. First, dihydroxyacetone phosphate (or glycerone phosphate) from glycolysis is used by the cytosolic enzyme glycerol-3-phosphate dehydrogenase [NAD(+)] to synthesize sn-glycerol 3-phosphate. Second, the mitochondrial outer membrane enzyme glycerol-3-phosphate acyltransferase esterifies an acyl-group to the sn-1 position of sn-glycerol 3-phosphate to form 1-acyl-sn-glycerol 3-phosphate (lysophosphatidic acid or LPA). The next three steps are localized to the endoplasmic reticulum membrane. The enzyme 1-acyl-sn-glycerol-3-phosphate acyltransferase converts LPA into phosphatidic acid (1,2-diacyl-sn-glycerol 3-phosphate) by esterifying an acyl-group to the sn-2 position of the glycerol backbone. Next, magnesium-dependent phosphatidate phosphatase catalyzes the conversion of phosphatidic acid into diacylglycerol. Last, the enzyme diacylglycerol O-acyltransferase synthesizes triacylglycerol from diacylglycerol and a fatty acyl-CoA.

References
PMID 8944226, PMID 3027100, PMID 3755721, PMID 3015943, PMID 11792863, PMID 11138012, PMID 16141072

Pathway: De Novo Triacylglycerol Biosynthesis TG(10:0/a-15:0/i-12:0) (SMP0101482, PW102522)